Transport, Outer Membrane in an organism or community that the file does not name
Subsystem of iAF1260_fromGAMS (auz107/DS_Lab), a genome-scale metabolic model of an organism or community that the file does not name. It holds 37 reactions.
The model file names no subsystems; reactions are grouped by the subsystem or pathway that their identifiers have in BiGG, VMH, KEGG or MetaCyc, so a group may be only a fragment of its pathway.

reaction | equation | compartment | EC | gene rule | PMID
14GLUCANtexi: _1,4-alpha-D-glucan transport via diffusion (extracellular to periplasm) irreversible | 1,4-alpha-D-glucan => 1,4-alpha-D-glucan | periplasm | 2.4.1.161 | - | -
ACNAMtex: N-acetylneuraminate transport via diffusion (extracellular to periplasm) | N-Acetylneuraminate <=> N-Acetylneuraminate | periplasm | - | - | -
ADNtex: adenosine transport via diffusion (extracellular to periplasm) | Adenosine <=> Adenosine | periplasm | - | - | -
ADOCBLtonex: Adenosylcobalimin transport via ton system (extermal) | Adenosylcobalamin + H+ => Adenosylcobalamin + H+ | periplasm | - | - | -
ARBTNtex: aerobactin secretion (to extracellular) | aerobactin minus Fe3 + H+ => aerobactin minus Fe3 + H+ | periplasm | - | - | -
ARBTNtonex: aerobactin transport via ton system (extracellular) | arbtn-fe3 + H+ => H+ + arbtn-fe3 | periplasm | - | - | -
CBItonex: Cobinamide transport via ton system (extermal) | Cobinamide + H+ => Cobinamide + H+ | periplasm | - | - | -
CBL1tonex: Cob(1)alamin transport via ton system (extermal) | Cob(I)alamin + H+ => H+ + Cob(I)alamin | periplasm | - | - | -
CPGNtonex: Coprogen transport via ton system (extracellular) | coprogen + H+ => coprogen + H+ | periplasm | - | - | -
CUt3: copper transport out via proton antiport | H+ + Cu+ => Cu+ + H+ | periplasm | - | - | -
DADNtex: deoxyadenosine transport via diffusion (extracellular to periplasm) | dad-2 <=> dad-2 | periplasm | - | - | -
DCYTtex: deoxycytidine transport via diffusion (extracellular to periplasm) | Deoxycytidine <=> Deoxycytidine | periplasm | - | - | -
DDCAtexi: Fatty acid (dodecanoate) transport via facilitated irreversible diffusion (extracellular to periplasm) | Dodecanoate (n-C12:0) => Dodecanoate (n-C12:0) | periplasm | - | - | -
DURItex: deoxyuridine transport via diffusion (extracellular to periplasm) | Deoxyuridine <=> Deoxyuridine | periplasm | - | - | -
FE3DCITtonex: ferric-dicitrate transport via ton system (extracellular) | Fe(III)dicitrate + H+ => H+ + Fe(III)dicitrate | periplasm | - | - | -
FE3DHBZStonex: ferric 2,3-dihydroxybenzoylserine transport via ton system (extracellular) | ferric 2,3-dihydroxybenzoylserine + H+ => ferric 2,3-dihydroxybenzoylserine + H+ | periplasm | - | - | -
FE3HOXtonex: Fe(III)hydroxamine transport via ton system (extracellular) | H+ + Fe(III)hydroxamate => Fe(III)hydroxamate + H+ | periplasm | - | - | -
FECRMtonex: ferrichrome transport via ton system (extracellular) | H+ + Ferrichrome => H+ + Ferrichrome | periplasm | - | - | -
FEENTERtonex: Fe-enterobactin transport via ton system (extracellular) | H+ + Fe-enterobactin => H+ + Fe-enterobactin | periplasm | - | - | -
FEOXAMtonex: ferroxamine transport via ton system (extracellular) | ferroxamine + H+ => ferroxamine + H+ | periplasm | - | - | -
GUAtex: Guanine transport via diffusion (extracellular to periplasm) | Guanine <=> Guanine | periplasm | - | - | -
HDCAtexi: Hexadecanoate transport via facilitated irreversible diffusion (extracellular to periplasm) | Hexadecanoate (n-C16:0) => Hexadecanoate (n-C16:0) | periplasm | - | - | -
HDCEAtexi: Hexadecenoate transport via facilitated irreversible diffusion (extracellular to periplasm) | Hexadecenoate (n-C16:1) => Hexadecenoate (n-C16:1) | periplasm | - | - | -
INStex: inosine transport via diffusion (extracellular to periplasm) | Inosine <=> Inosine | periplasm | - | - | -
K2L4Atex: KDO(2)-lipid IV A transport via vector (periplasm to extracellular) | KDO(2)-lipid IV(A) => KDO(2)-lipid IV(A) | periplasm | - | - | -
MALTHXtexi: maltohexaose transport via diffusion (extracellular to periplasm) irreversible | Maltohexaose => Maltohexaose | periplasm | - | - | -
MALTPTtexi: maltopentaoseMaltotriose transport via diffusion (extracellular to periplasm) irreversible | Maltopentaose => Maltopentaose | periplasm | - | - | -
MALTTRtexi: Maltotriose transport via diffusion (extracellular to periplasm) irreversible | Maltotriose => Maltotriose | periplasm | - | - | -
MALTTTRtexi: maltotetraoseMaltotriose transport via diffusion (extracellular to periplasm) irreversible | Maltotetraose => Maltotetraose | periplasm | - | - | -
MALTtexi: maltoseMaltotriose transport via diffusion (extracellular to periplasm) irreversible | Maltose => Maltose | periplasm | - | - | -
MINOHPtexi: myo-inositol phosphate transport via diffusion (extracellular to periplasm) | myo-Inositol hexakisphosphate => myo-Inositol hexakisphosphate | periplasm | - | - | -
OCDCAtexi: Octadecanoate transport via facilitated irreversible diffusion (extracellular to periplasm) | octadecanoate (n-C18:0) => octadecanoate (n-C18:0) | periplasm | - | - | -
OCDCEAtexi: Octadecenoate (n-C18:1) transport via facilitated irreversible diffusion (extracellular to periplasm) | octadecenoate (n-C18:1) => octadecenoate (n-C18:1) | periplasm | - | - | -
PHEMEtiex: protoheme transport irreversible out via diffusion (periplasm to extracellular) | Protoheme => Protoheme | periplasm | - | - | -
TTDCAtexi: Tetradecanoate transport via facilitated irreversible diffusion (extracellular to periplasm) | tetradecanoate (n-C14:0) => tetradecanoate (n-C14:0) | periplasm | - | - | -
TTDCEAtexi: Tetradecenoate transport via facilitated irreversible diffusion (extracellular to periplasm) | tetradecenoate (n-C14:1) => tetradecenoate (n-C14:1) | periplasm | - | - | -
URItex: uridine transport via diffusion (extracellular to periplasm) | Uridine <=> Uridine | periplasm | - | - | -